Glycerophospholipid metabolism - Bradyrhizobium sp. I71
KEGG pathway brai00564
Organism: Bradyrhizobium sp. I71 (Prokaryotes > Bacteria > Alphaproteobacteria > Bradyrhizobium)
Derived from the reference map by orthology, which does not show that the pathway is active here.
Only part of this genome's gene assignments is listed here.
Class: Metabolism > Lipid metabolism

[Phosphatidylcholine (PC) biosynthesis, PE => PC (module M00091, complete in this genome)]
1) Phosphatidylethanolamine => Phosphatidyl-N-methylethanolamine. S-Adenosyl-L-methionine + Phosphatidylethanolamine <=> S-Adenosyl-L-homocysteine + Phosphatidyl-N-methylethanolamine (R02056, EC 2.1.1.17). Catalysed by phosphatidylethanolamine/phosphatidyl-N-methylethanolamine N-methyltransferase: FJV43_16615.
2) Phosphatidyl-N-methylethanolamine => Phosphatidyl-N-dimethylethanolamine. S-Adenosyl-L-methionine + Phosphatidyl-N-methylethanolamine <=> S-Adenosyl-L-homocysteine + Phosphatidyl-N-dimethylethanolamine (R03424, EC 2.1.1.71). Catalysed by phosphatidylethanolamine/phosphatidyl-N-methylethanolamine N-methyltransferase: FJV43_16615.
3) Phosphatidyl-N-dimethylethanolamine => Phosphatidylcholine. S-Adenosyl-L-methionine + Phosphatidyl-N-dimethylethanolamine <=> S-Adenosyl-L-homocysteine + Phosphatidylcholine (R01320, EC 2.1.1.71). Catalysed by phosphatidylethanolamine/phosphatidyl-N-methylethanolamine N-methyltransferase: FJV43_16615.

[Further reactions]
- sn-Glycerol 3-phosphate <=> Glycerone phosphate. sn-Glycerol 3-phosphate + NAD+ <=> Glycerone phosphate + NADH + H+ (R00842, EC 1.1.1.94). Catalysed by glycerol-3-phosphate dehydrogenase (NAD(P)+): FJV43_17130.
- sn-Glycerol 3-phosphate <=> Glycerone phosphate. sn-Glycerol 3-phosphate + NADP+ <=> Glycerone phosphate + NADPH + H+ (R00844, EC 1.1.1.94). Catalysed by glycerol-3-phosphate dehydrogenase (NAD(P)+): FJV43_17130.
- sn-Glycerol 3-phosphate => 1-Acyl-sn-glycerol 3-phosphate. Acyl phosphate + sn-Glycerol 3-phosphate <=> 1-Acyl-sn-glycerol 3-phosphate + Orthophosphate (R12241, EC 2.3.1.275). Catalysed by acyl phosphate:glycerol-3-phosphate acyltransferase: plsY (FJV43_01090).
- Ethanolamine <=> Acetaldehyde. Ethanolamine <=> Acetaldehyde + Ammonia (R00749, EC 4.3.1.7). Catalysed by ethanolamine ammonia-lyase small subunit: eutC (FJV43_28350), eutC (FJV43_31275).
- CDP-diacylglycerol => Phosphatidylglycerophosphate. CDP-diacylglycerol + sn-Glycerol 3-phosphate <=> CMP + Phosphatidylglycerophosphate (R01801, EC 2.7.8.5). Catalysed by CDP-diacylglycerol---glycerol-3-phosphate 3-phosphatidyltransferase: pgsA (FJV43_22610).

[Modules complete in this genome]
- Phosphatidylcholine (PC) biosynthesis, PE => PC (M00091)
